Arginine and proline metabolism in Chlamydia trachomatis IU824
Subsystem of 1260222.3 (emmamglass/PATHGENN), a genome-scale metabolic model of Chlamydia trachomatis IU824. It holds 4 reactions and 5 genes.
The model file names no subsystems; reactions are grouped by the subsystem or pathway that their identifiers have in BiGG, VMH, KEGG or MetaCyc, so a group may be only a fragment of its pathway.
Gene identifiers with a prefix, such as lagg:B0E33_10030, appear to be sequence matches in KEGG and can belong to other species.

reaction | equation | compartment | EC | gene rule | PMID
4-Guanidinobutanamide amidohydrolase | 4-Guanidinobutanamide + H2O → 4-Guanidinobutanoate + NH3 | cytosol | 3.5.1.4 | lagg:B0E33_10030 or vei:Veis_0353 | -
L-erythro-4-Hydroxyglutamate:2-oxoglutarate aminotransferase | (2S,4R)-2-amino-4-hydroxypentanedioate + 2-Oxoglutarate ⇌ (2R)-2-hydroxy-4-oxopentanedioate + L-Glutamate | cytosol | 2.6.1.1, 2.6.1.23 | ctg:E11023_03360 | -
Acetyl-Coa:Putrescine N-Acetyltransferase | Putrescine + Acetyl-CoA → N-Acetylputrescine + CoA + H+ | cytosol | 2.3.1.57 | hli:HLI_15210 | -
ARGDC | L-Arginine + H+ ⇌ Agmatine + CO2 | cytosol | 4.1.1.19 | ctg:E11023_01950 | -